filtered-Reactions.tbl (DriesClose/Validation-PaRMMoSaHN): L-isoleucine biosynthesis II
Organism: an organism or community that the file does not name
16 reactions and 11 genes.

- 2-Oxoglutarate + L-Leucine <-> L-Glutamate + 4MOP in the cytosol. L-Leucine:2-oxoglutarate aminotransferase (EC 2.6.1.42), encoded by KDHFCO_06155.
- 2-Oxoglutarate + L-Valine <-> L-Glutamate + 3-Methyl-2-oxobutanoate in the cytosol. L-Valine:2-oxoglutarate aminotransferase (EC 2.6.1.42), encoded by KDHFCO_06155.
- 2-Oxoglutarate + L-Isoleucine <-> L-Glutamate + 3MOP in the cytosol. L-Isoleucine:2-oxoglutarate aminotransferase (EC 2.6.1.42), encoded by KDHFCO_06155.
- 2,3-Dihydroxy-isovalerate -> H2O + 3-Methyl-2-oxobutanoate in the cytosol. 2,3-Dihydroxy-3-methylbutanoate hydro-lyase (EC 4.2.1.9), encoded by KDHFCO_06695.
- D-Citramalate <-> H2O + Citraconate in the cytosol. (R)-2-Methylmalate hydro-lyase (EC 4.2.1.35), encoded by KDHFCO_06705 and KDHFCO_06715.
- (2R)-2,3-dihydroxy-3-methylbutanoate -> H2O + 3-Methyl-2-oxobutanoate in the cytosol. (R)-2,3-Dihydroxy-3-methylbutanoate hydro-lyase (EC 4.2.1.9), encoded by KDHFCO_06695.
- H+ + 2 Pyruvate -> CO2 + ALCTT in the cytosol. pyruvate:pyruvate acetaldehydetransferase (decarboxylating) (EC 2.2.1.6, 4.1.3.18), encoded by KDHFCO_06685 and (KDHFCO_06690 or KDHFCO_06850 or KDHFCO_12040).
- ALCTT + TPP <-> Pyruvate + 2-Hydroxyethyl-ThPP in the cytosol. 2-Acetolactate pyruvate-lyase (carboxylating) (EC 2.2.1.6, 4.1.3.18), encoded by KDHFCO_06685 and (KDHFCO_06690 or KDHFCO_06850 or KDHFCO_12040).
- H+ + Pyruvate + TPP -> CO2 + 2-Hydroxyethyl-ThPP in the cytosol. pyruvate:thiamin diphosphate acetaldehydetransferase (decarboxylating) (EC 2.2.1.6, 4.1.3.18), encoded by KDHFCO_00395 and (KDHFCO_00400 or KDHFCO_06685) and (KDHFCO_06690 or KDHFCO_06850 or KDHFCO_12040).
- 2-Hydroxyethyl-ThPP + 2-Oxobutyrate <-> TPP + 2-Aceto-2-hydroxybutanoate in the cytosol. (S)-2-Aceto-2-hydroxybutanoate pyruvate-lyase (carboxylating) (EC 2.2.1.6, 4.1.3.18), encoded by KDHFCO_06685 and (KDHFCO_06690 or KDHFCO_06850 or KDHFCO_12040).
- TPP + (2S)-2-hydroxy-2-methyl-3-oxobutanoate <-> Pyruvate + 2-Hydroxyethyl-ThPP in the cytosol. (S)-2-Acetolactate pyruvate-lyase (carboxylating) (EC 2.2.1.6, 4.1.3.18), encoded by KDHFCO_06685 and (KDHFCO_06690 or KDHFCO_06850 or KDHFCO_12040).
- H+ + Pyruvate + 2-Oxobutyrate -> CO2 + 2-Aceto-2-hydroxybutanoate in the cytosol. pyruvate:2-oxobutanoate acetaldehydetransferase (decarboxylating) (EC 2.2.1.6, 4.1.3.18), encoded by KDHFCO_06685 and (KDHFCO_06690 or KDHFCO_06850 or KDHFCO_12040).
- H+ + NADPH + 2-Aceto-2-hydroxybutanoate <-> NADP + 2,3-Dihydroxy-3-methylvalerate in the cytosol. ketol-acid reductoisomerase (2-Acetolactate) (EC 1.1.1.86, 1.1.1.89), encoded by KDHFCO_06680.
- 2,3-Dihydroxy-3-methylvalerate -> H2O + 3MOP in the cytosol. (R)-2,3-Dihydroxy-3-methylpentanoate hydro-lyase (EC 4.2.1.9), encoded by KDHFCO_06695.
- 2,3-Dihydroxy-3-methylvalerate -> H2O + (R)-2-Oxo-3-methylpentanoate in the cytosol. dihydroxy-acid dehydratase (2,3-dihydroxy-3-methylpentanoate) (EC 4.2.1.9), encoded by KDHFCO_06695.
- H+ + 2 Pyruvate -> CO2 + (2S)-2-hydroxy-2-methyl-3-oxobutanoate in the cytosol. pyruvate:pyruvate acetaldehydetransferase (decarboxylating) (EC 2.2.1.6, 4.1.3.18), encoded by KDHFCO_06685 and (KDHFCO_06690 or KDHFCO_06850 or KDHFCO_12040).